One subsystem of Generic genome-scale metabolic model of Homo sapiens (QuantitativeBiology/ai-hackathon-humangem), a genome-scale metabolic model of Homo sapiens: 16 reactions and 42 genes.

- 2 H+ + 2 NADPH + palmitoyl-CoA -> CoA + hexadecanol + 2 NADP+ in the peroxisome. formate dehydrogenase (palmitoyl-CoA) (EC 1.17.1.9), encoded by FAR2 or FAR1. PMID 15220348.
- 1-palmitoyl-dihydroxyacetone-phosphate + hexadecanol -> GO3P + H+ + palmitate in the peroxisome. glyceronephosphate O-acyltransferase (1-palmitoyl-dihydroxyacetone-phosphate) (EC 2.3.1.42), encoded by GNPAT. PMID 10215861, 10692424, 10415121.
- DHAP + palmitoyl-CoA -> 1-palmitoyl-dihydroxyacetone-phosphate + CoA in the peroxisome. glyceronephosphate O-acyltransferase (DHAP) (EC 2.3.1.42), encoded by GNPAT. PMID 10215861, 9536089, 11237722, 8186247.
- GO3P + H+ + NADPH -> 1-hexadecylglycerol-3-phosphate + NADP+ in the cytosol. glyceronephosphate O-acyltransferase (GO3P) (EC 2.3.1.42), encoded by GNPAT. PMID 2335525.
- 2-acyl-1-alkyl-sn-glycero-3-phosphate + H2O -> 1-alkyl-2-acylglycerol + Pi in the cytosol. 1-Alkyl-2-acyl-sn-glycero-3-phosphate phosphohydrolase (EC 3.1.3.4), encoded by PLPP1 or LPIN2 or PLPPR2 or PLPPR4 or PLPPR3 or LPIN3 or LPIN1 or PLPP2 or PLPP5 or PLPP3 or PLPP4.
- 1-alkyl-2-acylglycerol + CDP-choline -> 1-radyl-2-acyl-sn-glycero-3-phosphocholine + CMP + H+ in the cytosol. diacylglycerol cholinephosphotransferase (1-alkyl-2-acylglycerol) (EC 2.7.8.2), encoded by CHPT1 or CEPT1.
- 1-radyl-2-acyl-sn-glycero-3-phosphocholine + H2O -> 1-organyl-2-lyso-sn-glycero-3-phosphocholine + H+ + fatty acid pool in the cytosol. plasmanylcholine 2-acylhydrolase (EC 3.1.1.4), encoded by PLA2G10 or PLA2G3 or PLA2G4C or PLA2G4A or PLA2G2D or PLA2G12A or PLA2G5 or PLA2G2F or PLA2G4D or PLB1 or PLA2G4F or PLA2G1B or PLAAT3 or PLA2G6 or PLA2G4E or PLA2G2A or PLA2G2E or PLA2G4B.
- 1-organyl-2-lyso-sn-glycero-3-phosphocholine + acyl-CoA pool -> 1-radyl-2-acyl-sn-glycero-3-phosphocholine + CoA in the cytosol. Acyl-CoA:1-alkyl-sn-glycero-3-phosphocholine O-acyltransferase (EC 2.3.1.23), encoded by LPCAT2 or LPCAT3 or LPCAT1 or LPCAT4.
- 1-alkenyl-2-acylglycerol + CDP-ethanolamine <-> CMP + H+ + O-1-alk-1-enyl-2-acyl-sn-glycero-3-phosphoethanolamine in the cytosol. ethanolaminephosphotransferase (1-alkenyl-2-acylglycerol) (EC 2.7.8.1), encoded by CEPT1 or SELENOI.
- H2O + O-1-alk-1-enyl-2-acyl-sn-glycero-3-phosphoethanolamine -> 1-(1-alkenyl)-sn-glycero-3-phosphoethanolamine + H+ + fatty acid pool in the cytosol. plasmenylethanolamine 2-acylhydrolase (EC 3.1.1.4), encoded by PLA2G10 or PLA2G3 or PLA2G4C or PLA2G4A or PLA2G2D or PLA2G12A or PLA2G5 or PLA2G2F or PLA2G4D or PLB1 or PLA2G4F or PLA2G1B or PLAAT3 or PLA2G6 or PLA2G4E or PLA2G2A or PLA2G2E or PLA2G4B.
- 1-(1-alkenyl)-sn-glycero-3-phosphoethanolamine + acyl-CoA pool -> CoA + O-1-alk-1-enyl-2-acyl-sn-glycero-3-phosphoethanolamine in the cytosol. Acyl-CoA:1-alkenylglycerophosphoethanolamine O-acyltransferase (EC 2.3.1.23), encoded by LPCAT2 or LPCAT3 or LPCAT1 or LPCAT4.
- H2O + O-1-alk-1-enyl-2-acyl-sn-glycero-3-phosphoethanolamine -> 2-acyl-1-(1-alkenyl)-sn-glycero-3-phosphate + ethanolamine + H+ in the cytosol. phospholipase D (O-1-alk-1-enyl-2-acyl-sn-glycero-3-phosphoethanolamine) (EC 3.1.4.4), encoded by PLD1 or PLD2.
- 1-(1-alkenyl)-sn-glycero-3-phosphoethanolamine + H2O -> 1-(1-alkenyl)-sn-glycerol + ethanolamine-phosphate + H+ in the cytosol. Lysoplasmalogen ethanolamine phosphohydrolase (EC 3.1.4.38), no gene assigned.
- 1-(1-alkenyl)-sn-glycero-3-phosphoethanolamine + H+ + H2O -> 1-(1-alkenyl)-sn-glycero-3-phosphate + ethanolamine in the cytosol. 1-(1-Alkenyl)-sn-glycero-3-phosphoethanolamine ethanolaminehydrolase (EC 3.1.4.39), encoded by ENPP2.
- 1-alkyl-2-acetyl-sn-glycerol + CDP-choline <-> 2-acetyl-1-alkyl-sn-glycero-3-phosphocholine + CMP + H+ in the cytosol. CDP-choline:1-alkyl-2-acetylglycerol cholinephosphotransferase (EC 2.7.8.2), encoded by CHPT1 or CEPT1.
- 2 H+ + 2 NADPH + acyl-CoA pool -> CoA + 2 NADP+ + Hydroxy Alkyl Chain in the peroxisome. fatty acyl-CoA reduction (EC 1.2.1.84), encoded by FAR2 or FAR1.

Genes: FAR2, FAR1, GNPAT, PLPP1, LPIN2, PLPPR2, PLPPR4, PLPPR3, LPIN3, LPIN1, PLPP2, PLPP5, PLPP3, PLPP4, CHPT1, CEPT1, LPCAT2, LPCAT3, LPCAT1, LPCAT4, PLA2G10, PLA2G3, PLA2G4C, PLA2G4A, PLA2G2D, PLA2G12A, PLA2G5, PLA2G2F, PLA2G4D, PLB1, PLA2G4F, PLA2G1B, PLAAT3, PLA2G6, PLA2G4E, PLA2G2A, PLA2G2E, PLA2G4B, SELENOI, PLD1, PLD2, ENPP2

Subsystem: Ether lipid metabolism